inosine-5'-phosphate biosynthesis III in Anaerobutyricum hallii DSM 3353
Subsystem of Generated by homology with MetaCyc database (JunGeng/Microbiota-D3), a genome-scale metabolic model of Anaerobutyricum hallii DSM 3353. It holds 3 reactions and 3 genes.

1. inosine monophosphate cyclohydrolase;IMP cyclohydrolase (IMPCYCLOHYDROLASE-RXN), EC 3.5.4.10
   IMP + H2O <-> 5-formamido-1-(5-phospho-D-ribosyl)-imidazole-4-carboxamide  (system)
   Genes: KDJ91_RS09170 [WP_005346234.1]

2. phosphoribosylaminoimidazole-succinocarboxamide synthase;phosphoribosylamidoimidazole-succinocarboxamide synthetase (SAICARSYN-RXN), EC 6.3.2.6
   ATP + L-aspartate + 5-amino-1-(5-phospho-D-ribosyl)imidazole-4-carboxylate -> ADP + 5'-phosphoribosyl-4-(N-succinocarboxamide)-5-aminoimidazole + H+ + phosphate  (system)
   Genes: KDJ91_RS11935 [WP_044921987.1]

3. adenylosuccinate lyase;SAICAR lyase;5'-phosphoribosyl-4-(N-succinocarboxamide)-5-aminoimidazole lyase (AICARSYN-RXN), EC 4.3.2.2
   5'-phosphoribosyl-4-(N-succinocarboxamide)-5-aminoimidazole <-> 5-amino-1-(5-phospho-D-ribosyl)imidazole-4-carboxamide + fumarate  (system)
   Genes: purB [WP_005346969.1]

Genes: KDJ91_RS09170, purB, KDJ91_RS11935